EMBL GEMs Paenibacillus senegalensis JC66 type strain JC66: Murein Biosynthesis
Organism: Paenibacillus senegalensis JC66 type strain JC66
3 reactions and 3 genes.
The model file names no subsystems; reactions are grouped by the subsystem or pathway that their identifiers have in BiGG, VMH, KEGG or MetaCyc, so a group may be only a fragment of its pathway.

- 2 Undecaprenyl-diphospho-N-acetylmuramoyl-(N-acetylglucosamine)-L-ala-D-glu-meso-2,6-diaminopimeloyl-D-ala-D-ala [cytosol] -> 2 H+ [cytosol] + 2 Undecaprenyl diphosphate [cytosol] + Two linked disacharide pentapeptide murein units (uncrosslinked, middle of chain) [periplasm]. Murein polymerizing transglycosylase, encoded by WP_010270139.1 or WP_081505237.1.
- Two linked disacharide pentapeptide murein units (uncrosslinked, middle of chain) -> D-Alanyl-D-alanine + Two disacharide linked murein units, pentapeptide corsslinked tripeptide (A2pm->A2pm) (middle of chain) in the periplasm. Murein crosslinking transpeptidase 1B:(A2pm->A2pm) (periplasm), encoded by WP_010271256.1.
- H2O + Two disacharide linked murein units, pentapeptide corsslinked tripeptide (A2pm->A2pm) (middle of chain) -> D-Alanyl-D-alanine + Two disacharide linked murein units, tripeptide crosslinked tripeptide (A2pm->A2pm) (middle of chain) in the periplasm. Murein L,D-carboxypeptidase (murein5px3p) (periplasm) (EC 3.4.17.13), no gene assigned.

Genes: WP_010271256.1, WP_010270139.1, WP_081505237.1